One subsystem of AGORA2 Salmonella enterica subsp enterica serovar Enteritidis str 62 1976, a genome-scale metabolic model of Salmonella enterica subsp enterica serovar Enteritidis str 62 1976, version 2.01: 3 reactions and 1 gene.

1. Myo-Inositol 1-Phosphatase, EC 3.1.3.25
   Water + 1D-myo-inositol 1-phosphate(2-) => myo-inositol + hydrogenphosphate  (cytosol)
   Genes: SEEE1976_RS24405

2. Myo-Inositol 3-Phosphatase, EC 3.1.3.25
   Water + 1D-myo-inositol 3-phosphate(2-) => myo-inositol + hydrogenphosphate  (cytosol)
   Genes: SEEE1976_RS24405

3. Myo-Inositol 4-Phosphatase, EC 3.1.3.25
   Water + 1D-myo-inositol 4-phosphate(2-) => myo-inositol + hydrogenphosphate  (cytosol)
   Genes: SEEE1976_RS24405

Subsystem: Inositol phosphate metabolism